Butanoate metabolism in Hallella bergensis DSM 17361
Subsystem of Prevotella_bergensis_DSM_17361_SEED_model (Waschina/gapseqEval), a genome-scale metabolic model of Hallella bergensis DSM 17361. It holds 3 reactions and 4 genes.
The model file names no subsystems; reactions are grouped by the subsystem or pathway that their identifiers have in BiGG, VMH, KEGG or MetaCyc, so a group may be only a fragment of its pathway.

1. Acetoin racemase (rxn02115_c0), EC 5.1.2.4
   ACTN ⇌ (S)-Acetoin  (cytosol_0)
   Genes: fig|585502.3.peg.1108

2. rxn02527 (rxn02527_c0), EC 1.1.1.-
   NADH + H+ + Butanal ⇌ NAD + n-Butanol  (cytosol_0)
   Genes: unknown gene and fig|585502.3.peg.1885

3. Acetoacetate:CoA ligase (AMP-forming) (rxn00988_c0), EC 6.2.1.16
   ATP + CoA + Acetoacetate → PPi + AMP + H+ + Acetoacetyl-CoA  (cytosol_0)
   Genes: unknown gene and (fig|585502.3.peg.142 or fig|585502.3.peg.2204)